C_beijerinckii_791 (DriesClose/Validation-PaRMMoSaHN): UDP-N-acetyl-alpha-D-mannosaminouronate biosynthesis
Organism: an organism or community that the file does not name
3 reactions and 2 genes.

1. UDP-N-acetyl-D-glucosamine 2-epimerase (rxn00292_c0), EC 5.1.3.14
   H2O + UDP-N-acetylglucosamine => UDP + N-Acetyl-D-mannosamine  (cytosol)
   Genes: HFBJIN_02330 or HFBJIN_23490

2. UDP-N-acetyl-D-glucosamine 2-epimerase (rxn00297_c0), EC 5.1.3.14
   UDP-N-acetylglucosamine <=> UDP-N-acetyl-D-mannosamine  (cytosol)
   Genes: HFBJIN_02330 or HFBJIN_23490

3. N-acetyl-D-mannosamine N-acetylmannosaminohydrolase (rxn01953_c0), EC 5.1.3.14
   H2O + UDP-N-acetyl-D-mannosamine => UDP + N-Acetyl-D-mannosamine  (cytosol)
   Genes: HFBJIN_02330 or HFBJIN_23490